Path2Models BMID000000140794: Porphyrin and chlorophyll metabolism
Organism: Thermotoga naphthophila (strain ATCC BAA-489 / DSM 13996 / JCM 10882 / RKU-10)
12 reactions and 13 genes.
The model assigns no subsystems; reactions are grouped by the KEGG pathway of their KEGG reaction, so a group may be only a fragment of its pathway. Arrows are two-way because the pipeline did not curate directions.

reaction | equation | compartment | EC | gene rule | PMID
Bilirubin beta-diglucuronide glucuronosohydrolase | bis(beta-glucosyluronate)bilirubin + 2 H2O + 3 AH2 ⇌ 2 D-glucopyranuronate + 3 an oxidized electron acceptor + D-Urobilinogen | intracellular | 1.-.-.-, 3.2.1.31 | Tnap_1703 | -
ATP:cob(I)yrinic acid-a,c-diamide Cobeta-adenosyltransferase | H(+) + ATP + Cob(I)yrinate a,c diamide ⇌ adenosylcob(III)yrinate a,c-diamide + triphosphate(4-) | intracellular | 2.5.1.17 | Tnap_1345 | -
ATP:cobinamide Cobeta-adenosyltransferase | H(+) + cob(I)inamide + ATP ⇌ triphosphate(4-) + adenosylcobinamide | intracellular | 2.5.1.17 | Tnap_1345 or MetaCyc_GC5O_1387_MONOMER | -
ATP:cob(I)alamin Co-beta-adenosyltransferase | H(+) + ATP + cob(I)alamin ⇌ triphosphate(4-) + adenosylcobalamin | intracellular | 2.5.1.17 | MetaCyc_GC5O_1387_MONOMER | -
Uroporphyrinogen-III carboxy-lyase | 4 H(+) + uroporphyrinogen III(8-) ⇌ 4 CO(2) + coproporphyrinogen III(4-) | intracellular | 4.1.1.37 | - | -
coproporphyrinogen-III:S-adenosyl-L-methionine oxidoreductase(decarboxylating) | 2 CO(2) + 2 5'-deoxyadenosine + protoporphyrinogen(2-) + 2 L-methionine zwitterion ⇌ 2 S-adenosyl-L-methionine + coproporphyrinogen III(4-) | intracellular | 1.3.99.22 | Tnap_1603 or MetaCyc_GC5O_1653_MONOMER | -
Coproporphyrinogen:oxygen oxidoreductase(decarboxylating) | 2 H(+) + dioxygen + coproporphyrinogen III(4-) ⇌ 2 CO(2) + 2 H2O + protoporphyrinogen(2-) | intracellular | 1.3.3.3 | Tnap_1603 | -
protoheme ferro-lyase (protoporphyrin-forming) | 2 H(+) + heme b ⇌ Fe(2+) + Protoporphyrin | intracellular | 4.99.1.1 | - | -
Fe(II):oxygen oxidoreductase | 4 H(+) + 4 Fe(2+) + dioxygen ⇌ 4 Fe(3+) + 2 H2O | intracellular | 1.16.3.1 | Tnap_1637 or MetaCyc_GC5O_1687_MONOMER | -
Magnesium-protoporphyrin IX chelatase | H2O + ATP + Mg(2+) + Protoporphyrin ⇌ 3 H(+) + ADP + phosphate + Mg-protoporphyrin | intracellular | 6.6.1.1 | MetaCyc_GC5O_306_MONOMER | -
R05224 | 2 H2O + 2 ATP + 2 L-glutamine zwitterion + hydrogenobyrinate ⇌ 2 H(+) + 2 ADP + 2 L-glutamate + 2 phosphate + hydrogenobyrinate a,c-diamide | intracellular | 6.3.5.9 | MetaCyc_GC5O_21_MONOMER | -
L-glutamate:tRNA(Glu) ligase (AMP-forming) | ATP + L-glutamate + tRNA(Glu) ⇌ diphosphate(3-) + AMP + L-glutamyl-tRNA(Glu) | intracellular | 6.1.1.17, 6.1.1.24 | Tnap_0632 or Tnap_1452 or MetaCyc_GC5O_648_MONOMER or MetaCyc_GC5O_1498_MONOMER | -